Teichoic acid biosynthesis - Erwinia amylovora CFBP1430
KEGG pathway eam00552
Organism: Erwinia amylovora CFBP1430 (Prokaryotes > Bacteria > Enterobacteria > Erwinia)
Derived from the reference map by orthology, which does not show that the pathway is active here.
Class: Metabolism > Glycan biosynthesis and metabolism

Teichoic acids (TAs) are a class of cell surface glycopolymers found in the cell wall of Gram-positive bacteria. They are anionic polymers consisting of glycerol phosphate (GroP) or ribitol phosphate (RboP) repeat units linked by phosphodiester bonds. There are two types of teichoic acids: wall teichoic acid (WTA), which is attached to peptidoglycan by a disaccharide linkage unit, and lipoteichoic acid (LTA), which is attached to the plasma membrane by the Glc-DAG anchor. The repat units of both WTA and LTA may further be modified by glycosyl residues and/or D-alanine esters, generating structural variations.

Reactions:
- di-trans,poly-cis-Undecaprenyl diphosphate => di-trans,poly-cis-Undecaprenyl phosphate. di-trans,poly-cis-Undecaprenyl diphosphate + H2O <=> di-trans,poly-cis-Undecaprenyl phosphate + Orthophosphate (R05627, EC 3.6.1.27). Catalysed by undecaprenyl-diphosphatase: bacA (EAMY_0421).
- UDP-N-acetyl-D-glucosamine + di-trans,poly-cis-Undecaprenyl phosphate => N-Acetyl-alpha-D-glucosaminyl-diphospho-ditrans,octacis-undecaprenol. UDP-N-acetyl-D-glucosamine + di-trans,poly-cis-Undecaprenyl phosphate <=> N-Acetyl-alpha-D-glucosaminyl-diphospho-ditrans,octacis-undecaprenol + UMP (R12859, EC 2.7.8.33). Catalysed by UDP-GlcNAc:undecaprenyl-phosphate/decaprenyl-phosphate GlcNAc-1-phosphate transferase: wecA (EAMY_0171).
